Butanoate metabolism in Lentilactobacillus parafarraginis DSM 18390 = JCM 14109
Subsystem of Lactobacillus parafarraginis DSM 18390 = JCM 14109 (Tjmoutinho/Lactobacillus), a genome-scale metabolic model of Lentilactobacillus parafarraginis DSM 18390 = JCM 14109. It holds 3 reactions and 2 genes.
The model file names no subsystems; reactions are grouped by the subsystem or pathway that their identifiers have in BiGG, VMH, KEGG or MetaCyc, so a group may be only a fragment of its pathway.

reaction | equation | compartment | EC | gene rule | PMID
rxn02112_c: (R,R)-Butane-2,3-diol:NAD+ oxidoreductase | NAD + BDOH <-> NADH + H+ + ACTN | cytosol | 1.1.1.4 | 1423786_._4_._peg_._1765 | -
rxn02115_c: (R)-Acetoin racemase | ACTN <-> (S)-Acetoin | cytosol | 5.1.2.4 | 1423786_._4_._peg_._3061 | -
rxn01685_c: Acetoin:NAD+ oxidoreductase | NAD + ACTN <-> NADH + H+ + DTYL | cytosol | 1.1.1.-, 1.1.1.304, 1.1.1.5 | 1423786_._4_._peg_._1765 | -

Genes: 1423786_._4_._peg_._1765, 1423786_._4_._peg_._3061